# Base excision repair - Novosphingobium sp. ES2-1
KEGG pathway novo03410
Organism: Novosphingobium sp. ES2-1 (Prokaryotes > Bacteria > Alphaproteobacteria > Novosphingobium)
Derived from the reference map by orthology, which does not show that the pathway is active here.
Only part of this genome's gene assignments is listed here.
Class: Genetic Information Processing > Replication and repair

## Genes
* IM701_00765: exodeoxyribonuclease III [K01142; EC 3.1.11.2]
* xth (IM701_15405): (GenBank) exodeoxyribonuclease III [K01142; EC 3.1.11.2]
* IM701_11125: DNA-3-methyladenine glycosylase 2 family protein [K01247; EC 3.2.2.21]
* ligA (IM701_09090): (GenBank) NAD-dependent DNA ligase LigA [K01972; EC 6.5.1.2]
* polA (IM701_13990): (GenBank) DNA polymerase I [K02335; EC 2.7.7.7]
* IM701_03470: A\/G-specific adenine glycosylase [K03575; EC 3.2.2.31]
* ung (IM701_00700): (GenBank) uracil-DNA glycosylase [K03648; EC 3.2.2.27]
* recJ (IM701_06080): single-stranded-DNA-specific exonuclease [K07462; EC 3.1.-.-]
* mutM (IM701_13450): (GenBank) bifunctional DNA-formamidopyrimidine glycosylase\/DNA-(apurinic or apyrimidinic site) lyase [K10563; EC 3.2.2.23, 4.2.99.18]
* nth (IM701_14640): (GenBank) endonuclease III [K10773; EC 3.2.2.-, 4.2.99.18]
* IM701_06900: UdgX family uracil-DNA binding protein [K21929; EC 3.2.2.27]
* IM701_08895: hypothetical protein [K21929; EC 3.2.2.27]
